RAW264_7_v3 (chebaleksandr/MACROPHAGE_BI_2018): Reactions with no subsystem
Organism: Mus musculus
16 reactions and 14 genes.

1. DM_atp[c]
   ATP + H2O => ADP + H+ + Phosphate  (cytoplasm)

2. DM_atp[m]
   ATP + H2O => ADP + H+ + Phosphate  (mitochondrion)

3. Demand NADH, EC 1.8.1.15
   NADH => NAD+ + H+  (cytoplasm)

4. DM_accoa[c]
   Acetyl-CoA => CoA  (cytoplasm)

5. EX_lac_L(e)
   L-Lactate =>  (extracellular)
   Genes: Slc16a1

6. biomass
   0.396559 L-Alanine + 0.0114991 lysophosphatidic acid (homo sapiens) + 0.0486641 AMP + 0.325725 L-Arginine + 0.215408 L-Asparagine + 0.282759 L-Aspartate + 25.1735 ATP + 0.020931 Cholesterol + 0.0423732 CMP + 0.127154 L-Cysteine + 0.0036682 diacylglycerol (homo sapiens) + 0.0214953 dAMP + 0.0149374 dCMP + 0.0149374 dGMP + 0.0214953 dTMP + 0.280437 L-Glutamine + 0.424429 L-Glutamate + 0.366948 Glycine + 0.528028 glycogen; structure 2 (glycogenin-1;6-{7[1;4-Glc]; 4[1;4-Glc]}) + 0.0437109 GMP + 25.1735 H2O + 0.0134205 Hexadecanoate (n-C16:0) + 0.00338165 Hexadecenoate (n-C16:1) + 0.153863 L-Histidine + 0.259535 L-Isoleucine + 0.580614 L-Leucine + 0.351852 L-Lysine + 0.126574 L-Methionine + 0.00374169 phosphatidylinositol (homo sapiens) + 0.0315271 Phosphatidylcholine (homo sapiens) + 0.0211071 phosphatidylethanolamine (homo sapiens) + 0.00891802 phosphatidylglycerol (homo sapiens) + 0.214247 L-Phenylalanine + 0.346627 L-Proline + 0.00102465 phosphatidylserine (homo sapiens) + 0.476684 L-Serine + 0.00704971 sphingomyelin (homo sapiens) + 0.00274244 triacylglycerol (homo sapiens) + 0.303661 L-Threonine + 0.0696737 L-Tryptophan + 0.156185 L-Tyrosine + 0.0460248 UMP + 0.347207 L-Valine => 25.1735 ADP + 25.1735 H+ + 25.1735 Phosphate  (cytoplasm)

7. NADPHOX
   NADPH + 2 O2 => H+ + NADP+ + 2 Superoxide anion  (cytoplasm)
   Genes: ((Cyba) and (Nox1) and (Noxa1) and (Noxo1)) or ((Ncf1) and (Ncf2) and (Ncf4) and (Cyba) and (Cybb)) or ((Cyba) and (Ncf1) and (Ncf2) and (Noxa1) and (Nox3)) or ((Cyba) and (Cybb) and (Nox4))

8. ACO
   Citrate + H2O <=> Cis-Aconitate  (cytoplasm)
   Genes: (Aco1) or (Aco2)

9. ACOi
   Isocitrate + H2O <=> Cis-Aconitate  (cytoplasm)
   Genes: (Aco1) or (Aco2)

10. ACOm
   Citrate + H2O <=> Cis-Aconitate  (mitochondrion)
   Genes: (Aco1) or (Aco2)

11. ACOim
   Isocitrate + H2O <=> Cis-Aconitate  (mitochondrion)
   Genes: (Aco1) or (Aco2)

12. IRG1m
   Cis-Aconitate <=> Itaconate + CO2  (mitochondrion)
   Genes: Acod1

13. ITACTm
   Itaconate [mitochondrion] => Itaconate [extracellular]

14. ITACTc
   Itaconate [cytoplasm] => Itaconate [extracellular]

15. H2O transport  mitochondrial
   H2O [mitochondrion] <=> H2O [cytoplasm]

16. Pitm
   2 H+ [cytoplasm] + Phosphate [cytoplasm] <=> 2 H+ [mitochondrion] + Phosphate [mitochondrion]

Genes: Slc16a1, Cyba, Nox1, Noxa1, Noxo1, Ncf1, Ncf2, Ncf4, Cybb, Nox3, Nox4, Aco1, Aco2, Acod1